AGORA2 Serratia marcescens WW4: NAD metabolism
Organism: Serratia marcescens WW4
19 reactions and 16 genes.

reaction | equation | compartment | EC | gene rule | PMID
ASPO1: L-aspartate oxidase | L-aspartate + H2O + O2 -> Hydrogen peroxide + Ammonium + Oxaloacetate | cytosol | 1.4.3.16 | SMWW4_RS19055 | -
ASPO5: L-aspartate oxidase | L-aspartate + Fumarate -> H+ + Iminoaspartate + Succinate | cytosol | 1.4.3.16 | - | -
QULNS: quinolinate synthase | Dihydroxyacetone phosphate + Iminoaspartate -> 2 H2O + phosphate + quinolinate(2-) | cytosol | 4.1.99.- | SMWW4_RS06385 | -
NNDPR: Nicotinate-Nucleotide Diphosphorylase (Carboxylating) | 2 H+ + 5-Phospho-alpha-D-ribose 1-diphosphate + quinolinate(2-) -> CO2 + Nicotinate D-ribonucleotide + Diphosphate | cytosol | 2.4.2.19 | SMWW4_RS03900 | -
NNATr: Nicotinate-Nucleotide Adenylyltransferase | ATP + H+ + Nicotinate D-ribonucleotide -> Deamino-NAD+ + Diphosphate | cytosol | 2.7.7.1, 2.7.7.18 | SMWW4_RS05970 | -
NADS1: NAD synthase (nh3) | ATP + Deamino-NAD+ + Ammonium -> AMP + H+ + NAD+ + Diphosphate | cytosol | 6.3.1.5, 6.3.5.1 | SMWW4_RS18920 | -
NADS2: NAD Synthase (Glutamine-Hydrolysing) | ATP + Deamino-NAD+ + L-glutamine + H2O -> AMP + L-glutamate + H+ + NAD+ + Diphosphate | cytosol | 6.3.5.1 | SMWW4_RS18920 | -
NNDMBRT: Nicotinate-nucleotide dimethylbenzimidazole phosphoribosyltransferase | 5,6-Dimethylbenzimidazole + Nicotinate D-ribonucleotide -> N1-(5-Phospho-alpha-D-ribosyl)-5,6-dimethylbenzimidazole + H+ + Nicotinate | cytosol | 2.4.2.21 | - | -
NAPRT: NAPRTase | H+ + Nicotinate + 5-Phospho-alpha-D-ribose 1-diphosphate -> Nicotinate D-ribonucleotide + Diphosphate | cytosol | 2.4.2.11 | SMWW4_RS08710 | -
NT5C: Nicotinate D-Ribonucleotide Phosphohydrolase | H2O + Nicotinate D-ribonucleotide -> Nicotinate D-ribonucleoside + phosphate | cytosol | 3.1.3.-, 3.1.3.5 | SMWW4_RS02590 or SMWW4_RS06320 or SMWW4_RS05545 | -
NP1_r: nucleotide phosphatase | H+ + Nicotinate + alpha-D-Ribose 1-phosphate <-> Nicotinate D-ribonucleoside + phosphate | cytosol | 2.4.2.1 | SMWW4_RS03355 | -
ASPO6: L-aspartate oxidase | L-aspartate + O2 -> Hydrogen peroxide + H+ + Iminoaspartate | cytosol | 1.4.3.16 | SMWW4_RS19055 | -
NADK: NAD Kinase | ATP + NAD+ -> ADP + H+ + NADP+ | cytosol | 2.7.1.23 | SMWW4_RS19095 | -
NADK2: NAD kinase (dTTP) | dTTP + NAD+ -> dTDP + H+ + NADP+ | cytosol | 2.7.1.23 | SMWW4_RS19095 | -
NMNAT: nicotinamide-nucleotide adenylyltransferase | ATP + H+ + NMN -> NAD+ + Diphosphate | cytosol | 2.7.7.1, 2.7.7.18 | SMWW4_RS03375 | -
NMNPH: NMN phosphatase | ADP + H+ + NMN -> ATP + N-Ribosylnicotinamide | cytosol | 3.1.3.2 | SMWW4_RS03375 | -
PNP: Purine-Nucleoside Phosphorylase | phosphate + N-Ribosylnicotinamide <-> H+ + Nicotinamide + alpha-D-Ribose 1-phosphate | cytosol | 2.4.2.-, 2.4.2.1 | SMWW4_RS03355 | -
NNAM: nicotinamidase | H2O + Nicotinamide -> Nicotinate + Ammonium | cytosol | 3.5.1.19 | SMWW4_RS13835 | -
THD1: NAD(P) transhydrogenase (B-specific) | NAD+ + NADPH <-> NADH + NADP+ | cytosol | 1.6.1.1 | SMWW4_RS23820 or SMWW4_RS12965 or SMWW4_RS12960 | -